One subsystem of AGORA2 Streptococcus pneumoniae GA05245, a genome-scale metabolic model of Streptococcus pneumoniae GA05245, version 2.01: 30 reactions and 28 genes.

1. 6-phospho-beta-glucosidase, EC 3.2.1.86
   H2O + Salicin 6-phosphate → 2-(Hydroxymethyl)phenol + D-Glucose 6-phosphate  (cytosol)
   Genes: CN83_RS0102800 or CN83_RS0103500
   MetaNetX MNXR68225

2. alpha-D-Glucose 6-phosphate ketol-isomerase, EC 5.3.1.9
   D-Glucose 6-phosphate ⇌ beta-D-glucose 6-phosphate  (cytosol)
   Genes: CN83_RS0110530
   MetaNetX MNXR69084

3. beta-D-Glucose 6-phosphate ketol-isomerase, EC 5.3.1.9
   beta-D-glucose 6-phosphate ⇌ D-Fructose 6-phosphate  (cytosol)
   Genes: CN83_RS0110530
   MetaNetX MNXR82946

4. Phosphofructokinase, EC 2.7.1.11
   ATP + D-Fructose 6-phosphate → ADP + D-Fructose 1,6-bisphosphate + H+  (cytosol)
   Genes: 760748.3.860_22.peg
   MetaNetX MNXR102507

5. Fructose-Bisphosphate Aldolase, EC 4.1.2.13
   D-Fructose 1,6-bisphosphate ⇌ Dihydroxyacetone phosphate + Glyceraldehyde 3-phosphate  (cytosol)
   Genes: 760748.3.584_5.peg
   Rhea 14732; KEGG R01068; MetaNetX MNXR99459

6. Triose-Phosphate Isomerase, EC 5.3.1.1
   Dihydroxyacetone phosphate ⇌ Glyceraldehyde 3-phosphate  (cytosol)
   Genes: 760748.3.1529_45.peg
   KEGG R01015; MetaNetX MNXR104918

7. glyceraldehyde-3-phosphate dehydrogenase (NADP+) irreversible
   Glyceraldehyde 3-phosphate + H2O + NADP+ → 3-Phospho-D-glycerate + 2 H+ + NADPH  (cytosol)
   Genes: CN83_RS0105315

8. Phosphoglycerate Kinase, EC 2.7.2.3
   3-Phospho-D-glycerate + ATP ⇌ 3-Phospho-D-glyceroyl phosphate + ADP  (cytosol)
   Genes: 760748.3.487_30.peg
   Rhea 14804; KEGG R01512; MetaNetX MNXR102538

9. Glyceraldehyde-3-Phosphate Dehydrogenase, EC 1.2.1.12, 1.2.1.59
   Glyceraldehyde 3-phosphate + NAD+ + phosphate ⇌ 3-Phospho-D-glyceroyl phosphate + H+ + NADH  (cytosol)
   Rhea 10303; KEGG R01061; MetaNetX MNXR100040

10. D-Glyceraldehyde-3-phosphate:NADP+ oxidoreductase(phosphorylating), EC 1.2.1.13, 1.2.1.59
   Glyceraldehyde 3-phosphate + NADP+ + phosphate ⇌ 3-Phospho-D-glyceroyl phosphate + H+ + NADPH  (cytosol)
   Genes: 760748.3.1055_12.peg
   MetaNetX MNXR50925

11. Phosphoglycerate Mutase, EC 5.4.2.1, 5.4.2.11, 5.4.2.12
   D-Glycerate 2-phosphate ⇌ 3-Phospho-D-glycerate  (cytosol)
   Genes: 760748.3.1610_33.peg
   Rhea 15904; KEGG R01518; MetaNetX MNXR102547

12. Glucose-6-Phosphate Isomerase, EC 5.3.1.9
   D-Glucose 6-phosphate ⇌ D-Fructose 6-phosphate  (cytosol)
   Genes: 760748.3.2049_27.peg
   MetaNetX MNXR102535

13. Phosphoglucomutase, EC 5.4.2.2, 5.4.2.5, 5.4.2.8
   D-Glucose 1-phosphate ⇌ D-Glucose 6-phosphate  (cytosol)
   Genes: CN83_RS0107300
   KEGG R08639; MetaNetX MNXR102548

14. Salicin 6 phosphate glucohydrolase, EC 3.2.1.86
   H2O + Salicin 6-phosphate → 2-(Hydroxymethyl)phenol + beta-D-glucose 6-phosphate  (cytosol)
   Genes: CN83_RS0103500 or CN83_RS0102800
   MetaNetX MNXR54928

15. Arbutin 6-phosphate glucohydrolase, EC 3.2.1.86
   Arbutin 6-phosphate + H2O → D-Glucose 6-phosphate + Hydroquinone  (cytosol)
   Genes: CN83_RS0103500 or CN83_RS0102800
   MetaNetX MNXR80352

16. Arbutin 6-phosphate glucohydrolase, EC 3.2.1.86
   Arbutin 6-phosphate + H2O → beta-D-glucose 6-phosphate + Hydroquinone  (cytosol)
   Genes: CN83_RS0103500 or CN83_RS0102800
   MetaNetX MNXR79708

17. Acetyl Coenzyme A Synthetase, EC 6.2.1.1
   Acetate + ATP + CoA → Acetyl-CoA + AMP + Diphosphate  (cytosol)
   Rhea 23179; KEGG R00235; MetaNetX MNXR95413

18. pyruvate dehydrogenase (dihydrolipoamide) reversible, EC 2.3.1.12
   S-Acetyldihydrolipoamide + CoA ⇌ Acetyl-CoA + dihydrolipoamide  (cytosol)
   Genes: CN83_RS0105840
   MetaNetX MNXR55828

19. pyruvate dehydrogenase (dihydrolipoamide dehydrogenase), EC 1.8.1.4
   dihydrolipoamide + NAD+ → H+ + lipoamide + NADH  (cytosol)
   Genes: CN83_RS0105835 or CN83_RS0107755
   MetaNetX MNXR55548

20. alcohol dehydrogenase (ethanol), EC 1.1.1.1, 1.1.1.71
   Ethanol + NAD+ ⇌ Acetaldehyde + H+ + NADH  (cytosol)
   Genes: CN83_RS0109160 or CN83_RS0110185 or CN83_RS0101430
   Rhea 25293; KEGG R00754; MetaNetX MNXR95725

21. 6-phospho-beta-glucosidase, EC 3.2.1.86
   6-Phospho-beta-D-glucosyl-(1,4)-D-glucose + H2O → D-Glucose 6-phosphate + D-glucose  (cytosol)
   Genes: CN83_RS0103500 or CN83_RS0102800
   MetaNetX MNXR93692

22. aldose 1-epimerase (glucose), reversible, EC 5.1.3.3
   beta D-glucose ⇌ D-glucose  (cytosol)
   Genes: CN83_RS0100370
   MetaNetX MNXR93728

23. Hexokinase (D-Glucose:ATP), EC 2.7.1.1, 2.7.1.2
   ATP + D-glucose → ADP + D-Glucose 6-phosphate + H+  (cytosol)
   Genes: CN83_RS0103225
   Rhea 17828; KEGG R00299; MetaNetX MNXR100612

24. Enolase, EC 4.2.1.11
   D-Glycerate 2-phosphate ⇌ H2O + Phosphoenolpyruvate  (cytosol)
   Genes: 760748.3.1064_3.peg
   Rhea 10167; KEGG R00658; MetaNetX MNXR97932

25. Pyruvate Kinase, EC 2.7.1.40
   ADP + H+ + Phosphoenolpyruvate → ATP + Pyruvate  (cytosol)
   Genes: 760748.3.861_36.peg
   Rhea 18160; KEGG R00200; MetaNetX MNXR103371

26. L-Lactate Dehydrogenase, EC 1.1.1.27
   L-lactate + NAD+ ⇌ H+ + NADH + Pyruvate  (cytosol)
   Genes: CN83_RS0106090
   Rhea 23447; KEGG R00703; MetaNetX MNXR101040

27. fructose-1-phosphate kinase, EC 2.7.1.56
   ATP + D-Fructose 1-phosphate → ADP + D-Fructose 1,6-bisphosphate + H+  (cytosol)
   Genes: CN83_RS0105960 and CN83_RS0104220
   MetaNetX MNXR2301

28. glucose-1-phosphate adenylyltransferase, EC 2.7.7.27
   ATP + D-Glucose 1-phosphate + H+ → ADP alpha-D-glucoside(2-) + Diphosphate  (cytosol)
   Genes: CN83_RS0105330 and CN83_RS0105325
   MetaNetX MNXR33815

29. ATPD-glucose 6-phosphotransferase, EC 2.7.1.1
   ATP + beta D-glucose → ADP + beta-D-glucose 6-phosphate + H+  (cytosol)
   Genes: CN83_RS0103225
   MetaNetX MNXR5673

30. Phosphofructokinase, EC 2.7.1.11
   ATP + D-Tagatose 6-phosphate → ADP + H+ + D-Tagatose 1,6-biphosphate  (cytosol)
   Genes: (CN83_RS0105960 and CN83_RS0104220) or CN83_RS0104335
   MetaNetX MNXR4173

Genes: CN83_RS0102800, CN83_RS0103500, CN83_RS0109160, CN83_RS0110185, CN83_RS0101430, CN83_RS0105315, 760748.3.1064_3.peg, 760748.3.584_5.peg, CN83_RS0105960, CN83_RS0104220, CN83_RS0110530, CN83_RS0100370, 760748.3.1055_12.peg, CN83_RS0105330, CN83_RS0105325, CN83_RS0103225, CN83_RS0106090, CN83_RS0105840, CN83_RS0105835, CN83_RS0107755, 760748.3.860_22.peg, CN83_RS0104335, 760748.3.2049_27.peg, 760748.3.487_30.peg, 760748.3.1610_33.peg, CN83_RS0107300, 760748.3.861_36.peg, 760748.3.1529_45.peg

Subsystem: Glycolysis/gluconeogenesis